One subsystem of Path2Models BMID000000141671, a genome-scale metabolic model of Streptococcus dysgalactiae subsp. equisimilis (strain GGS_124): 2 reactions and 2 genes.
The model assigns no subsystems; reactions are grouped by the KEGG pathway of their KEGG reaction, so a group may be only a fragment of its pathway. Arrows are two-way because the pipeline did not curate directions.

1. O3-acetyl-L-serine:hydrogen-sulfide 2-amino-2-carboxyethyltransferase, EC 2.5.1.47, 2.5.1.49, 2.5.1.65, 4.2.99.8
   acetate + L-cysteine zwitterion <-> O-acetyl-L-serine zwitterion + hydrogen sulfide  (intracellular)
   Genes: SDEG_1685
   KEGG R00897

2. acetyl-CoA:L-serine O-acetyltransferase, EC 2.3.1.30
   CoA + O-acetyl-L-serine zwitterion <-> acetyl-CoA(4-) + L-serine  (intracellular)
   Genes: SDEG_0261
   KEGG R00586

Genes: SDEG_1685, SDEG_0261

Subsystem: Sulfur metabolism